Arginine and proline metabolism in Oxalobacter formigenes HC 1
Subsystem of EMBL GEMs Oxalobacter formigenes HC 1, a genome-scale metabolic model of Oxalobacter formigenes HC 1. It holds 34 reactions and 26 genes.
The model file names no subsystems; reactions are grouped by the subsystem or pathway that their identifiers have in BiGG, VMH, KEGG or MetaCyc, so a group may be only a fragment of its pathway.

- N2-Acetyl-L-ornithine + H2O → Acetate + Ornithine in the cytosol. Acetylornithine deacetylase (EC 3.5.1.16), no gene assigned.
- Carbamoyl phosphate + Ornithine ⇌ L-Citrulline + H+ + Phosphate in the cytosol. Ornithine carbamoyltransferase (EC 2.1.3.3), encoded by argF [WP_005881979_1].
- L-Aspartate + ATP + L-Citrulline → AMP + N(omega)-(L-Arginino)succinate + H+ + Diphosphate in the cytosol. Argininosuccinate synthase (EC 6.3.4.5), encoded by BRW83_RS02150 [WP_005881980_1].
- N(omega)-(L-Arginino)succinate ⇌ L-Arginine + Fumarate in the cytosol. Argininosuccinate lyase (EC 4.3.2.1), encoded by argH [WP_005882668_1].
- L-Arginine + H+ → Agmatine + CO2 in the cytosol. Arginine decarboxylase (EC 4.1.1.19), encoded by BRW83_RS09485 [WP_005879755_1].
- Agmatine + H2O → Putrescine + Urea in the cytosol. Agmatinase (EC 3.5.3.11), encoded by BRW83_RS09130 [WP_005879887_1].
- 2-Oxoglutarate + Putrescine → 4-Aminobutanal + L-Glutamate in the cytosol. Putrescine Transaminase (EC 2.6.1.82), no gene assigned.
- 4-Aminobutanal + H2O + Nicotinamide adenine dinucleotide → 4-Aminobutanoate + 2 H+ + Nicotinamide adenine dinucleotide - reduced in the cytosol. Aminobutyraldehyde dehydrogenase (EC 1.2.1.3), encoded by BRW83_RS11320 [WP_005879251_1].
- 4-Aminobutanoate + 2-Oxoglutarate → L-Glutamate + Succinic semialdehyde in the cytosol. 4-aminobutyrate transaminase (EC 2.6.1.19), encoded by WP_086131738.1.
- Acetyl-CoA + L-Glutamate → N-Acetyl-L-glutamate + Coenzyme A + H+ in the cytosol. N-acetylglutamate synthase (EC 2.3.1.1), encoded by argJ [WP_005881927_1] or argA [WP_036603401_1].
- N-Acetyl-L-glutamate + ATP → N-Acetyl-L-glutamyl 5-phosphate + ADP in the cytosol. Acetylglutamate kinase (EC 2.7.2.8), encoded by argB [WP_005882260_1].
- N-Acetyl-L-glutamate 5-semialdehyde + Nicotinamide adenine dinucleotide phosphate + Phosphate ⇌ N-Acetyl-L-glutamyl 5-phosphate + H+ + Nicotinamide adenine dinucleotide phosphate - reduced in the cytosol. N-acetyl-g-glutamyl-phosphate reductase (EC 1.2.1.38), encoded by argC [WP_005879221_1].
- N2-Acetyl-L-ornithine + 2-Oxoglutarate ⇌ N-Acetyl-L-glutamate 5-semialdehyde + L-Glutamate in the cytosol. Acetylornithine transaminase (EC 2.6.1.11), encoded by BRW83_RS01890 [WP_036603234_1] or WP_086131738.1.
- ATP + L-Glutamate → ADP + L-Glutamate 5-phosphate in the cytosol. Glutamate 5-kinase (EC 2.7.2.11), encoded by proB [WP_005881716_1].
- L-Glutamate 5-phosphate + H+ + Nicotinamide adenine dinucleotide phosphate - reduced → L-Glutamate 5-semialdehyde + Nicotinamide adenine dinucleotide phosphate + Phosphate in the cytosol. Glutamate-5-semialdehyde dehydrogenase (EC 1.2.1.41), encoded by BRW83_RS00545 [WP_005882548_1].
- L-Glutamate 5-semialdehyde → 1-Pyrroline-5-carboxylate + H+ + H2O in the cytosol. L-glutamate 5-semialdehyde dehydratase (spontaneous), spontaneous (no gene).
- 1-Pyrroline-5-carboxylate + 2 H+ + Nicotinamide adenine dinucleotide phosphate - reduced → Nicotinamide adenine dinucleotide phosphate + L-Proline in the cytosol. Pyrroline-5-carboxylate reductase (EC 1.5.1.2), encoded by proC [WP_005880699_1].
- 1-Pyrroline-5-carboxylate + 2 H+ + Nicotinamide adenine dinucleotide - reduced → Nicotinamide adenine dinucleotide + L-Proline in the cytosol. Pyrroline-5-carboxylate reductase(nadh) (EC 1.5.99.8), encoded by proC [WP_005880699_1].
- L-Glutamate + 2-keto-4-methylthiobutyrate → 2-Oxoglutarate + L-Methionine in the cytosol. 2-keto-4-methylthiobutyrate transamination (EC 2.6.1.5, 2.6.1.57), encoded by BRW83_RS05305 [WP_005880921_1] or BRW83_RS00605 [WP_005882525_1].
- 2-Oxoglutarate + N2-Succinyl-L-ornithine → L-Glutamate + N2-Succinyl-L-glutamate 5-semialdehyde in the cytosol. Succinylornithine transaminase (EC 2.6.1.81), encoded by BRW83_RS01890 [WP_036603234_1].
- H2O + Nicotinamide adenine dinucleotide + N2-Succinyl-L-glutamate 5-semialdehyde → 2 H+ + Nicotinamide adenine dinucleotide - reduced + N2-Succinyl-L-glutamate in the cytosol. Succinylglutamic semialdehyde dehydrogenase (EC 1.2.1.71), no gene assigned.
- H2O + N2-Succinyl-L-glutamate → L-Glutamate + Succinate in the cytosol. Succinylglutamate desuccinylase (EC 3.5.1.96), no gene assigned.
- H2O + Nicotinamide adenine dinucleotide + Succinic semialdehyde → 2 H+ + Nicotinamide adenine dinucleotide - reduced + Succinate in the cytosol. Succinate-semialdehyde dehydrogenase (NAD) (EC 1.2.1.24), encoded by BRW83_RS08695 [WP_036602694_1] or BRW83_RS02830 [WP_081442204_1].
- H2O + Nicotinamide adenine dinucleotide phosphate + Succinic semialdehyde → 2 H+ + Nicotinamide adenine dinucleotide phosphate - reduced + Succinate in the cytosol. Succinate-semialdehyde dehydrogenase (NADP) (EC 1.2.1.79), encoded by BRW83_RS08695 [WP_036602694_1].
- S-Adenosylmethioninamine + Putrescine → 5-Methylthioadenosine + H+ + Spermidine in the cytosol. Spermidine synthase (EC 2.5.1.16), no gene assigned.
- 5-Methylthioadenosine + Phosphate → Adenine + 5-Methylthio-5-deoxy-D-ribose 1-phosphate in the cytosol. 5  methylthioadenosine phosphorylase (EC 2.4.2.28), encoded by BRW83_RS02145 [WP_005881981_1].
- 5-Methylthio-5-deoxy-D-ribose 1-phosphate ⇌ 5-Methylthio-5-deoxy-D-ribulose 1-phosphate in the cytosol. 5-methylthioribose-1-phosphate isomerase (EC 5.3.1.23), encoded by mtnA [WP_005881985_1].
- 5-Methylthio-5-deoxy-D-ribulose 1-phosphate → H2O + 2,3-diketo-5-methylthio-1-phosphopentane in the cytosol. 5-Methylthio-5-deoxy-D-ribulose 1-phosphate dehydratase (EC 4.2.1.109), no gene assigned.
- 3 H2O + 2 Nicotinamide adenine dinucleotide + 2,3-diketo-5-methylthio-1-phosphopentane → Formate + 4 H+ + 2 Nicotinamide adenine dinucleotide - reduced + Phosphate + 2-keto-4-methylthiobutyrate in the cytosol. 2,3-diketo-5-methylthio-1-phosphopentane degradation reaction, no gene assigned.
- L-Arginine + Succinyl-CoA → Coenzyme A + H+ + N2-Succinyl-L-arginine in the cytosol. Arginine succinyltransferase (EC 2.3.1.109), no gene assigned.
- 2 H+ + 2 H2O + N2-Succinyl-L-arginine → CO2 + 2 Ammonium + N2-Succinyl-L-ornithine in the cytosol. Succinylarginine dihydrolase (EC 3.5.3.23), encoded by BRW83_RS01890 [WP_036603234_1].
- S-Adenosyl-L-methionine + H+ → S-Adenosylmethioninamine + CO2 in the cytosol. Adenosylmethionine decarboxylase (EC 4.1.1.50), no gene assigned.
- H2O + L-Prolinylglycine → Glycine + L-Proline in the cytosol. Aminopeptidase (pro-gly), encoded by BRW83_RS11105 [WP_005879319_1] or BRW83_RS09600 [WP_005879726_1] or pepN [WP_005881204_1].
- 2 ATP + L-Glutamine + H2O + Bicarbonate → 2 ADP + Carbamoyl phosphate + L-Glutamate + 2 H+ + Phosphate in the cytosol. Carbamoyl-phosphate synthase (glutamine-hydrolysing) (EC 6.3.5.5), encoded by carB [WP_005881080_1] or carA [WP_005881081_1] or (carB [WP_005881080_1] and carA [WP_005881081_1]).